One subsystem of AGORA2 Enterococcus faecalis SF24396, a genome-scale metabolic model of Enterococcus faecalis SF24396, version 2.01: 16 reactions and 12 genes.

1. Cytosine Deaminase, EC 3.5.4.1
   cytosine + H2O + H+ => Ammonium + uracil  (cytosol)
   Genes: UMO_RS08060 or UMO_RS08055 or UMO_RS04995 or UMO_RS05050

2. Pyrimidine-Nucleoside Phosphorylase (Uracil), EC 2.4.2.2, 2.4.2.3
   phosphate + Uridine <=> alpha-D-Ribose 1-phosphate + uracil  (cytosol)
   Genes: UMO_RS04130

3. pyrimidine nucleoside phosphorylase cytosine, EC 2.4.2.2
   cytosine + alpha-D-Ribose 1-phosphate <=> Cytidine + phosphate  (cytosol)
   Genes: UMO_RS04130

4. Cytidine Deaminase, EC 3.5.4.5
   Cytidine + H2O + H+ => Ammonium + Uridine  (cytosol)
   Genes: UMO_RS04140

5. DCMP Deaminase, EC 3.5.4.12
   dCMP + H2O + H+ <=> dUMP + Ammonium  (cytosol)
   Genes: UMO_RS13580

6. 5-Nucleotidase (dUMP), EC 3.1.3.5, 3.1.3.89
   dUMP + H2O => Deoxyuridine + phosphate  (cytosol)
   Genes: UMO_RS03775

7. NAD dependent dihydoorotic acid dehydrogenase
   (S)-dihydroorotate + NAD+ => H+ + NADH + Orotate  (cytosol)
   Genes: 1158665.3.1518_11.peg or 1158665.3.1519_10.peg

8. Dihydropyrimidinase (5, 6-Dihydrouracil), EC 3.5.2.2
   5,6-dihydrouracil + H2O => N-carbamoyl-beta-alaninate + H+  (cytosol)
   Genes: UMO_RS13985

9. Dihydropyrimidinase (Dihydrothymine), EC 3.5.2.2
   5,6-dihydrothymine + H2O => 3-Ureidoisobutyrate + H+  (cytosol)
   Genes: UMO_RS13985

10. DUTP Diphosphatase, EC 3.6.1.-, 3.6.1.23, 3.6.1.9
   dUTP + H2O => dUMP + H+ + Diphosphate  (cytosol)
   Genes: UMO_RS03685

11. 5-Methylcytosine aminohydrolase, EC 3.5.4.1
   5-Methylcytosine + H2O + H+ => Ammonium + Thymine  (cytosol)
   Genes: UMO_RS04995 or UMO_RS08055 or UMO_RS08060 or UMO_RS05050

12. 5-Nucleotidase (UMP), EC 3.1.3.5
   H2O + UMP => phosphate + Uridine  (cytosol)
   Genes: UMO_RS03775

13. 5-Nucleotidase (dCMP), EC 3.1.3.5, 3.1.3.89
   dCMP + H2O => Deoxycytidine + phosphate  (cytosol)
   Genes: UMO_RS03775

14. Deoxycytidine Deaminase, EC 3.5.4.5
   Deoxycytidine + H2O + H+ => Deoxyuridine + Ammonium  (cytosol)
   Genes: UMO_RS04140

15. 5-Nucleotidase (CMP), EC 3.1.3.5, 3.1.3.91
   CMP + H2O => Cytidine + phosphate  (cytosol)
   Genes: UMO_RS03775

16. 5-Nucleotidase (dTMP), EC 3.1.3.35, 3.1.3.5, 3.1.3.89
   dTMP + H2O => phosphate + Thymidine  (cytosol)
   Genes: UMO_RS03775

Genes: UMO_RS08060, UMO_RS08055, UMO_RS04995, UMO_RS05050, UMO_RS04140, UMO_RS13580, 1158665.3.1518_11.peg, 1158665.3.1519_10.peg, UMO_RS13985, UMO_RS03685, UMO_RS03775, UMO_RS04130

Subsystem: Pyrimidine catabolism